Valine, leucine and isoleucine biosynthesis in Alistipes ihumii AP11
Subsystem of . (ModelSEED/MicrobiomeNotebooks), a genome-scale metabolic model of Alistipes ihumii AP11. It holds 14 reactions and 9 genes.
The model file names no subsystems; reactions are grouped by the subsystem or pathway that their identifiers have in BiGG, VMH, KEGG or MetaCyc, so a group may be only a fragment of its pathway.

1. (R)-2,3-Dihydroxy-3-methylpentanoate:NADP+ oxidoreductase (isomerizing) (rxn03435_c0), EC 1.1.1.86
   NADP + 2,3-Dihydroxy-3-methylvalerate ⇌ NADPH + H+ + (R)-3-Hydroxy-3-methyl-2-oxopentanoate  (cytosol)
   Genes: BCGFLB_04130 or BCGFLB_04130 or BCGFLB_04130

2. (S)-2-Aceto-2-hydroxybutanoate:NADP+ oxidoreductase (isomerizing) (rxn03436_c0), EC 1.1.1.86, 5.4.99.3
   2-Aceto-2-hydroxybutanoate ⇌ (R)-3-Hydroxy-3-methyl-2-oxopentanoate  (cytosol)
   Genes: BCGFLB_04130 or BCGFLB_04130 or BCGFLB_04130

3. 3-Isopropylmalate hydro-lyase (rxn02811_c0), EC 4.2.1.33
   3-Isopropylmalate ⇌ H2O + 2-Isopropylmaleate  (cytosol)
   Genes: BCGFLB_03015 and BCGFLB_03020

4. 2-Isopropylmalate hydro-lyase (rxn02789_c0), EC 4.2.1.33
   2-Isopropylmalate ⇌ H2O + 2-Isopropylmaleate  (cytosol)
   Genes: BCGFLB_03015 or BCGFLB_03020

5. 3-Isopropylmalate:NAD+ oxidoreductase (rxn03062_c0), EC 1.1.1.85
   NAD + 3-Isopropylmalate ⇌ NADH + H+ + 2-isopropyl-3-oxosuccinate  (cytosol)
   Genes: BCGFLB_04050

6. 2-Oxo-4-methyl-3-carboxypentanoate decarboxylation (rxn01208_c0)
   H+ + 2-isopropyl-3-oxosuccinate → CO2 + 4MOP  (cytosol)

7. (R)-2,3-Dihydroxy-3-methylpentanoate hydro-lyase (rxn03437_c0), EC 4.2.1.9
   2,3-Dihydroxy-3-methylvalerate → H2O + 3MOP  (cytosol)
   Genes: BCGFLB_04115

8. (2R,3S)-3-methylmalate:NAD+ oxidoreductase (rxn00735_c0), EC 1.1.1.85
   NADH + CO2 + 2-Oxobutyrate ⇌ NAD + D-erythro-3-Methylmalate  (cytosol)
   Genes: BCGFLB_04050

9. (R)-2,3-Dihydroxy-3-methylbutanoate:NADP+ oxidoreductase (isomerizing) (rxn03068_c0), EC 1.1.1.86
   NADP + 2,3-Dihydroxy-isovalerate ⇌ NADPH + H+ + 2-Oxo-3-hydroxyisovalerate  (cytosol)
   Genes: BCGFLB_04130 or BCGFLB_04130 or BCGFLB_04130

10. rxn05109 (rxn05109_c0), EC 2.3.1.182
   H2O + Pyruvate + Acetyl-CoA → CoA + H+ + D-Citramalate  (cytosol)
   Genes: BCGFLB_03010

11. pyruvate:2-oxobutanoate acetaldehydetransferase (decarboxylating) (rxn08043_c0), EC 2.2.1.6
   Pyruvate + H+ + 2-Oxobutyrate → CO2 + 2-Aceto-2-hydroxybutanoate  (cytosol)
   Genes: BCGFLB_04120 and BCGFLB_04125

12. pyruvate:pyruvate acetaldehydetransferase (decarboxylating) (rxn15021_c0), EC 2.2.1.6, 4.1.3.18
   2 Pyruvate + H+ → CO2 + (2S)-2-hydroxy-2-methyl-3-oxobutanoate  (cytosol)
   Genes: BCGFLB_04120 and BCGFLB_04125

13. (R)-2,3-Dihydroxy-3-methylbutanoate hydro-lyase (rxn15467_c0), EC 4.2.1.9
   (2R)-2,3-dihydroxy-3-methylbutanoate → H2O + 3-Methyl-2-oxobutanoate  (cytosol)
   Genes: BCGFLB_04115

14. acetyl-CoA:3-methyl-2-oxobutanoate C-acetyltransferase (thioester-hydrolysing, carboxymethyl-forming) (rxn00902_c0), EC 2.3.3.13, 4.1.3.12
   H2O + Acetyl-CoA + 3-Methyl-2-oxobutanoate → CoA + H+ + 2-Isopropylmalate  (cytosol)
   Genes: BCGFLB_03010 or BCGFLB_03025

Genes: BCGFLB_03010, BCGFLB_03025, BCGFLB_04130, BCGFLB_03015, BCGFLB_03020, BCGFLB_04050, BCGFLB_04115, BCGFLB_04120, BCGFLB_04125